Path2Models BMID000000142492: Cyanoamino acid metabolism
Organism: Mycobacterium smegmatis (strain ATCC 700084 / mc(2)155)
11 reactions and 16 genes.
The model assigns no subsystems; reactions are grouped by the KEGG pathway of their KEGG reaction, so a group may be only a fragment of its pathway. Arrows are two-way because the pipeline did not curate directions.

- (6R)-5,10-methylenetetrahydrofolate + H2O + glycine <=> L-serine + (6S)-5,6,7,8-tetrahydrofolate in the intracellular. 5,10-Methylenetetrahydrofolate:glycine hydroxymethyltransferase (EC 2.1.2.1), encoded by MSMEI_5111 or MSMEI_4177.
- H2O + gamma-Glutamyl-beta-cyanoalanine <=> H(+) + 3-cyano-L-alaninate + L-glutamate in the intracellular. (5-Glutamyl)-peptide:amino-acid 5-glutamyltransferase (EC 2.3.2.2), encoded by MSMEI_0179 or MSMEI_1427 or MSMEI_1576 or MSMEI_2999.
- H2O + gamma-glutamyl-beta-aminopropiononitrile <=> β-aminopropionitrile + L-glutamate in the intracellular. gamma-Glutamyl-beta-aminopropiononitrile amidohydrolase (EC 2.3.2.2), encoded by MSMEI_0179 or MSMEI_1427 or MSMEI_1576 or MSMEI_2999.
- H2O + linamarin <=> beta-D-glucose + 2-hydroxy-2-methylpropanenitrile in the intracellular. RXN-5341.c (EC 3.2.1.21), encoded by MSMEI_2496 or MSMEI_5010 or MSMEI_5012.
- beta-D-glucose + (2R)-2-hydroxy-2-methylbutanenitrile <=> lotaustralin + H2O in the intracellular. RXN-9674.c (EC 3.2.1.21), encoded by MSMEI_2496 or MSMEI_5010 or MSMEI_5012.
- H2O + dhurrin <=> beta-D-glucose + (S)-4-hydroxymandelonitrile in the intracellular. RXN-9588.c (EC 3.2.1.-, 3.2.1.21), encoded by MSMEI_2496 or MSMEI_5010 or MSMEI_5012.
- H2O + (R)-amygdalin <=> (R)-prunasin + D-glucopyranose in the intracellular. amygdalin beta-glucosidase (EC 3.2.1.117, 3.2.1.21), encoded by MSMEI_2496 or MSMEI_5010 or MSMEI_5012.
- H2O + (R)-prunasin <=> mandelonitrile + D-glucopyranose in the intracellular. (R)-Prunasin beta-D-glucohydrolase (EC 3.2.1.118, 3.2.1.21), encoded by MSMEI_2496 or MSMEI_5010 or MSMEI_5012.
- formamide + H2O <=> NH4(+) + formate in the intracellular. Formamide amidohydrolase (EC 3.5.1.49), encoded by MSMEI_0471 or MSMEI_3324 or MSMEI_4264 or MSMEI_5190.
- NH4(+) + L-aspartate(1-) <=> L-asparagine zwitterion + H2O in the intracellular. L-Asparagine amidohydrolase (EC 3.5.1.1, 3.5.1.38, 3.5.5.4), encoded by MSMEI_3091 or MSMEI_2532 or MSMEI_4168.
- H(+) + diphosphate(3-) + AMP + L-asparagine zwitterion <=> NH4(+) + ATP + L-aspartate(1-) in the intracellular. L-aspartate:ammonia ligase (AMP-forming) (EC 6.3.1.1, 6.3.5.4), encoded by MSMEI_2532 or MSMEI_3091 or MSMEI_4168.

Genes: MSMEI_3091, MSMEI_2532, MSMEI_4168, MSMEI_5111, MSMEI_4177, MSMEI_0179, MSMEI_1427, MSMEI_1576, MSMEI_2999, MSMEI_2496, MSMEI_5010, MSMEI_5012, MSMEI_0471, MSMEI_3324, MSMEI_4264, MSMEI_5190